Calvin-Benson cycle in Rhodopseudomonas palustris CGA009
Subsystem of Rhodopseudomonas palustris CGA009 SEED model (ModelSEED/ProjectNotebooks), a genome-scale metabolic model of Rhodopseudomonas palustris CGA009. It holds 3 reactions and 6 genes.

- Sedoheptulose 1,7-bisphosphate ⇌ Glycerone-phosphate + D-Erythrose4-phosphate in the cytosol. Sedoheptulose 1,7-bisphosphate D-glyceraldehyde-3-phosphate-lyase (EC 4.1.2.13), encoded by peg.4619 or peg.937.
- ATP + D-Ribulose5-phosphate ⇌ ADP + D-Ribulose 1,5-bisphosphate in the cytosol. ATP:D-ribulose-5-phosphate 1-phosphotransferase (EC 2.7.1.19), encoded by peg.4621.
- H2O + CO2 + D-Ribulose 1,5-bisphosphate ⇌ 2 H+ + 2 3-Phosphoglycerate in the cytosol. D-Ribulose 1,5-bisphosphate carboxy-lyase (dimerizing) (EC 4.1.1.39), encoded by (peg.1549 and peg.1550) or peg.4618.

Genes: peg.1549, peg.1550, peg.4618, peg.4619, peg.937, peg.4621